AGORA2 Escherichia coli LCT EC59: Nucleotide salvage pathway
Organism: Escherichia coli LCT EC59
4 reactions and 6 genes.

1. Adenine Phosphoribosyltransferase (ADPT), EC 2.4.2.7, 2.4.2.8
   Adenine + 5-Phospho-alpha-D-ribose 1-diphosphate → AMP + Diphosphate  (cytosol)
   Genes: WP_000127356.1 or D836_RS0116060
   Rhea 16612; KEGG R00190; MetaNetX MNXR95482

2. Guanine Phosphoribosyltransferase (GUAPRT), EC 2.4.2.22, 2.4.2.7, 2.4.2.8
   Guanine + 5-Phospho-alpha-D-ribose 1-diphosphate → GMP + Diphosphate  (cytosol)
   Genes: D836_RS0114270 or D836_RS0115170
   Rhea 25427; KEGG R01229; MetaNetX MNXR100409

3. Hypoxanthine Phosphoribosyltransferase (Hypoxanthine) (HXPRT), EC 2.4.2.8
   Hypoxanthine + 5-Phospho-alpha-D-ribose 1-diphosphate → IMP + Diphosphate  (cytosol)
   Genes: D836_RS0114270
   Rhea 17976; KEGG R01132; MetaNetX MNXR100752

4. uracil phosphoribosyltransferase (UPPRT), EC 2.4.2.9
   5-Phospho-alpha-D-ribose 1-diphosphate + uracil → Diphosphate + UMP  (cytosol)
   Genes: (D836_RS0103395 or WP_001295473.1) and unknown gene
   KEGG R00966; MetaNetX MNXR105142